One subsystem of filtered-Reactions.tbl (DriesClose/Validation-PaRMMoSaHN), a genome-scale metabolic model of an organism or community that the file does not name: 4 reactions and 1 gene.

1. D-glucose-6-phosphate aldose-ketose-isomerase, EC 5.3.1.9
   D-glucose-6-phosphate ⇌ D-fructose-6-phosphate  (cytosol)
   Genes: BPNJPA_03435

2. beta-D-Glucose 6-phosphate ketol-isomerase, EC 5.3.1.9
   beta-D-Glucose 6-phosphate ⇌ D-fructose-6-phosphate  (cytosol)
   Genes: BPNJPA_03435

3. alpha-D-Glucose 6-phosphate ketol-isomerase, EC 5.3.1.9
   D-glucose-6-phosphate ⇌ beta-D-Glucose 6-phosphate  (cytosol)
   Genes: BPNJPA_03435

4. alpha-D-Glucose 6-phosphate ketol-isomerase, EC 5.3.1.9
   6-O-phosphonato-alpha-D-glucopyranose ⇌ 6-O-phosphonato-beta-D-fructofuranose  (cytosol)
   Genes: BPNJPA_03435

Subsystem: GDP-mannose biosynthesis